Alginate biosynthesis in an organism or community that the file does not name
Subsystem of SRR9205772.asm1 (Gibbons-Lab/2021_microbiome_course_data), a genome-scale metabolic model of an organism or community that the file does not name. It holds 4 reactions and 2 genes.
The model file names no subsystems; reactions are grouped by the subsystem or pathway that their identifiers have in BiGG, VMH, KEGG or MetaCyc, so a group may be only a fragment of its pathway.

- GDP-D-mannose + H2O + 2 NAD+ -> GDP D mannuronate + 3 H+ + 2 NADH in the cytosol. GDP mannose 6 dehydrogenase, encoded by k141_98_149.
- 5 GDP D mannuronate [cytosol] + H2O [cytosol] -> 5 GDP [cytosol] + 5 H+ [periplasm] + Prealginate KT2440 beta 1 4 linked copolymers of beta D mannuronic acid 5 units [periplasm]. Prealginate biosynthesis from KT2440, no gene assigned.
- 5 Acetyl-CoA [cytosol] + Prealginate KT2440 beta 1 4 linked copolymers of beta D mannuronic acid 5 units [periplasm] -> Alginate 5 units of D mannuronate completelly acetylated [periplasm] + 5 CoA [cytosol]. O Acetylation of Alginate  5 units   acetyl coa dependent, encoded by k141_34_126.
- Alginate 5 units of D mannuronate completelly acetylated [periplasm] -> Alginate 5 units of D mannuronate completelly acetylated [extracellular space]. Alginate secretion  AlgE dependent, no gene assigned.